Microbial metabolism in diverse environments - Rhizobium sp. Y9 (part 1 of 2)
KEGG pathway rhiy01120
Organism: Rhizobium sp. Y9 (Prokaryotes > Bacteria > Alphaproteobacteria > Rhizobium)
Derived from the reference map by orthology, which does not show that the pathway is active here.
Only part of this genome's gene assignments is listed here.
Class: Pathway map

Pentose phosphate pathway (Pentose phosphate cycle) (module M00004, complete in this genome):
(1) beta-D-Glucose 6-phosphate <=> D-Glucono-1,5-lactone 6-phosphate. beta-D-Glucose 6-phosphate + NADP+ <=> D-Glucono-1,5-lactone 6-phosphate + NADPH + H+ (R02736, EC 1.1.1.363, 1.1.1.49). Catalysed by glucose-6-phosphate 1-dehydrogenase: BLX90_01285. Alternatively: beta-D-Glucose 6-phosphate + NAD+ <=> D-Glucono-1,5-lactone 6-phosphate + NADH + H+ (R10907, EC 1.1.1.363). Catalysed by glucose-6-phosphate 1-dehydrogenase: BLX90_01285.
(2) D-Glucono-1,5-lactone 6-phosphate <=> 6-Phospho-D-gluconate. D-Glucono-1,5-lactone 6-phosphate + H2O <=> 6-Phospho-D-gluconate (R02035, EC 3.1.1.31). Catalysed by 6-phosphogluconolactonase: BLX90_01280.
(3) 6-Phospho-D-gluconate <=> D-Ribulose 5-phosphate. 6-Phospho-D-gluconate + NADP+ <=> D-Ribulose 5-phosphate + CO2 + NADPH + H+ (R01528, EC 1.1.1.44). Catalysed by 6-phosphogluconate dehydrogenase: BLX90_05280. Alternatively: 6-Phospho-D-gluconate + NAD+ <=> D-Ribulose 5-phosphate + CO2 + NADH + H+ (R10221, EC 1.1.1.343). Catalysed by 6-phosphogluconate dehydrogenase: BLX90_05280.
(4) D-Ribulose 5-phosphate <=> D-Xylulose 5-phosphate (R01529, EC 5.1.3.1). Catalysed by ribulose-phosphate 3-epimerase: BLX90_07005.
(5) From the product of step 3: D-Ribulose 5-phosphate <=> D-Ribose 5-phosphate. D-Ribose 5-phosphate <=> D-Ribulose 5-phosphate (R01056, EC 5.3.1.6). Catalysed by ribose 5-phosphate isomerase A: BLX90_05950.
(6) D-Ribose 5-phosphate + D-Xylulose 5-phosphate <=> Sedoheptulose 7-phosphate + D-Glyceraldehyde 3-phosphate. Sedoheptulose 7-phosphate + D-Glyceraldehyde 3-phosphate <=> D-Ribose 5-phosphate + D-Xylulose 5-phosphate (R01641, EC 2.2.1.1). Catalysed by transketolase: BLX90_16610.
(7) Sedoheptulose 7-phosphate + D-Glyceraldehyde 3-phosphate <=> D-Erythrose 4-phosphate + D-Fructose 6-phosphate (R08575, EC 2.2.1.2). Catalysed by transaldolase: BLX90_14680.
(8) D-Erythrose 4-phosphate + D-Xylulose 5-phosphate <=> D-Fructose 6-phosphate + D-Glyceraldehyde 3-phosphate. D-Fructose 6-phosphate + D-Glyceraldehyde 3-phosphate <=> D-Erythrose 4-phosphate + D-Xylulose 5-phosphate (R01067, EC 2.2.1.1). Catalysed by transketolase: BLX90_16610.
(9) D-Fructose 6-phosphate <=> alpha-D-Glucose 6-phosphate. alpha-D-Glucose 6-phosphate <=> D-Fructose 6-phosphate (R13199, EC 5.3.1.9). Catalysed by glucose-6-phosphate isomerase: BLX90_00400.
(10) alpha-D-Glucose 6-phosphate <=> beta-D-Glucose 6-phosphate (R02739, EC 5.3.1.9). Catalysed by glucose-6-phosphate isomerase: BLX90_00400.

Entner-Doudoroff pathway, glucose-6P => glyceraldehyde-3P + pyruvate (module M00008, complete in this genome):
(1) beta-D-Glucose 6-phosphate <=> D-Glucono-1,5-lactone 6-phosphate. Reaction R02736 (BLX90_01285), as in step 1 of module M00004.
(2) D-Glucono-1,5-lactone 6-phosphate <=> 6-Phospho-D-gluconate. Reaction R02035 (BLX90_01280), as in step 2 of module M00004.
(3) 6-Phospho-D-gluconate <=> 2-Dehydro-3-deoxy-6-phospho-D-gluconate. 6-Phospho-D-gluconate <=> 2-Dehydro-3-deoxy-6-phospho-D-gluconate + H2O (R02036, EC 4.2.1.12). Catalysed by phosphogluconate dehydratase: BLX90_01275.
(4) 2-Dehydro-3-deoxy-6-phospho-D-gluconate <=> D-Glyceraldehyde 3-phosphate + Pyruvate (R05605, EC 4.1.2.14). Catalysed by 2-dehydro-3-deoxyphosphogluconate aldolase / (4S)-4-hydroxy-2-oxoglutarate aldolase: BLX90_14535.

Assimilatory nitrate reduction, nitrate => ammonia (module M00531, complete in this genome):
(1) Nitrate <=> Nitrite. Nitrite + Acceptor + H2O <=> Nitrate + Reduced acceptor (R00798, EC 1.7.99.-). Catalysed by nitrate reductase (cytochrome): BLX90_23945.
(2) Nitrite <=> Ammonia. Ammonia + 3 NAD+ + 2 H2O <=> Nitrite + 3 NADH + 3 H+ (R00787, EC 1.7.1.4). Catalysed by nitrite reductase [NAD(P)H] small subunit: BLX90_18095; nitrite reductase [NAD(P)H] large subunit: BLX90_18090. Alternatively: Ammonia + 3 NADP+ + 2 H2O <=> Nitrite + 3 NADPH + 3 H+ (R00789, EC 1.7.1.4). Catalysed by nitrite reductase [NAD(P)H] small subunit: BLX90_18095; nitrite reductase [NAD(P)H] large subunit: BLX90_18090.

Ectoine degradation, ectoine => aspartate (module M00919, complete in this genome):
(1) Ectoine <=> N(alpha)-Acetyl-L-2,4-diaminobutyrate. Ectoine + H2O <=> N(alpha)-Acetyl-L-2,4-diaminobutyrate (R09800, EC 3.5.4.44). Catalysed by ectoine hydrolase: BLX90_18560.
(2) N(alpha)-Acetyl-L-2,4-diaminobutyrate <=> L-2,4-Diaminobutanoate. N(alpha)-Acetyl-L-2,4-diaminobutyrate + H2O <=> L-2,4-Diaminobutanoate + Acetate (R09801, EC 3.5.1.125). Catalysed by N2-acetyl-L-2,4-diaminobutanoate deacetylase: BLX90_18555.
(3) L-2,4-Diaminobutanoate <=> L-Aspartate 4-semialdehyde. L-Glutamate + L-Aspartate 4-semialdehyde <=> 2-Oxoglutarate + L-2,4-Diaminobutanoate (R06977, EC 2.6.1.76). Catalysed by L-2,4-diaminobutyrate transaminase: BLX90_18580.
(4) L-Aspartate 4-semialdehyde <=> L-Aspartate. Reaction R09805.

CAM (Crassulacean acid metabolism), light (module M00169, complete in this genome):
(1) (S)-Malate <=> Pyruvate + CO2. (S)-Malate + NADP+ <=> Pyruvate + CO2 + NADPH + H+ (R00216, EC 1.1.1.40). Catalysed by malate dehydrogenase (oxaloacetate-decarboxylating)(NADP+): BLX90_06105, BLX90_20410.
(2) Pyruvate <=> Phosphoenolpyruvate. ATP + Pyruvate + Orthophosphate <=> AMP + Phosphoenolpyruvate + Diphosphate (R00206, EC 2.7.9.1). Catalysed by pyruvate, orthophosphate dikinase: BLX90_02300.

Reductive pentose phosphate cycle (Calvin cycle) (module M00165, partly present):
(1) CO2 + D-Ribulose 1,5-bisphosphate <=> 3-Phospho-D-glycerate. Reaction R00024.
(2) 3-Phospho-D-glycerate <=> 3-Phospho-D-glyceroyl phosphate. ATP + 3-Phospho-D-glycerate <=> ADP + 3-Phospho-D-glyceroyl phosphate (R01512, EC 2.7.2.3). Catalysed by phosphoglycerate kinase: BLX90_16625.
(3) 3-Phospho-D-glyceroyl phosphate <=> D-Glyceraldehyde 3-phosphate. D-Glyceraldehyde 3-phosphate + Orthophosphate + NAD+ <=> 3-Phospho-D-glyceroyl phosphate + NADH + H+ (R01061, EC 1.2.1.12). Catalysed by glyceraldehyde 3-phosphate dehydrogenase (phosphorylating): BLX90_16615.
(4) D-Glyceraldehyde 3-phosphate <=> Glycerone phosphate (R01015, EC 5.3.1.1). Catalysed by triosephosphate isomerase (TIM): BLX90_05985.
(5) D-Glyceraldehyde 3-phosphate + Glycerone phosphate <=> D-Fructose 1,6-bisphosphate. D-Fructose 1,6-bisphosphate <=> Glycerone phosphate + D-Glyceraldehyde 3-phosphate (R01068, EC 4.1.2.13). Catalysed by fructose-bisphosphate aldolase, class I: BLX90_16630.
(6) D-Fructose 1,6-bisphosphate <=> D-Fructose 6-phosphate. Reaction R00762.
(7) D-Fructose 6-phosphate + D-Glyceraldehyde 3-phosphate <=> D-Erythrose 4-phosphate + D-Xylulose 5-phosphate. Reaction R01067 (BLX90_16610), as in step 8 of module M00004.
(8) D-Erythrose 4-phosphate + Glycerone phosphate <=> Sedoheptulose 1,7-bisphosphate. Sedoheptulose 1,7-bisphosphate <=> Glycerone phosphate + D-Erythrose 4-phosphate (R01829, EC 4.1.2.13). Catalysed by fructose-bisphosphate aldolase, class I: BLX90_16630.
(9) From the product of step 7: D-Erythrose 4-phosphate + D-Fructose 6-phosphate <=> Sedoheptulose 7-phosphate + D-Glyceraldehyde 3-phosphate. Reaction R08575 (BLX90_14680), as in step 7 of module M00004.
(10) From the product of step 8: Sedoheptulose 1,7-bisphosphate <=> Sedoheptulose 7-phosphate. Reaction R01845.
(11) Sedoheptulose 7-phosphate + D-Glyceraldehyde 3-phosphate <=> D-Ribose 5-phosphate + D-Xylulose 5-phosphate. Reaction R01641 (BLX90_16610), as in step 6 of module M00004.
(12) D-Ribose 5-phosphate <=> D-Ribulose 5-phosphate. Reaction R01056 (BLX90_05950), as in step 5 of module M00004.
(13) From the product of step 11: D-Xylulose 5-phosphate <=> D-Ribulose 5-phosphate. Reaction R01529 (BLX90_07005), as in step 4 of module M00004.
(14) D-Ribulose 5-phosphate <=> D-Ribulose 1,5-bisphosphate. Reaction R01523.

Reductive citrate cycle (Arnon-Buchanan cycle) (module M00173, partly present):
(1) Acetyl-CoA <=> Pyruvate. Reaction R01196 or R10866.
(2) Pyruvate <=> Phosphoenolpyruvate. Reaction R00206 (BLX90_02300), as in step 2 of module M00169.
(3) Phosphoenolpyruvate <=> Oxaloacetate. Reaction R00345.
  Alternative to steps 2-3: Pyruvate <=> Oxaloacetate. ATP + Pyruvate + HCO3- <=> ADP + Orthophosphate + Oxaloacetate (R00344, EC 6.4.1.1). Catalysed by pyruvate carboxylase: BLX90_11105.
(4) Oxaloacetate <=> (S)-Malate. (S)-Malate + NAD+ <=> Oxaloacetate + NADH + H+ (R00342, EC 1.1.1.37). Catalysed by malate dehydrogenase: BLX90_10675.
(5) (S)-Malate <=> Fumarate. (S)-Malate <=> Fumarate + H2O (R01082, EC 4.2.1.2). Catalysed by fumarate hydratase, class II: BLX90_05970.
(6) Fumarate <=> Succinate. Quinone + Succinate <=> Hydroquinone + Fumarate (R02164, EC 1.3.5.1). Catalysed by succinate dehydrogenase flavoprotein subunit: BLX90_10695; succinate dehydrogenase iron-sulfur subunit: BLX90_10690; succinate dehydrogenase membrane anchor subunit: BLX90_10700.
(7) Succinate <=> Succinyl-CoA. ATP + Succinate + CoA <=> ADP + Orthophosphate + Succinyl-CoA (R00405, EC 6.2.1.5). Catalysed by succinyl-CoA synthetase alpha subunit: BLX90_10665; succinyl-CoA synthetase beta subunit: BLX90_10670.
(8) Succinyl-CoA <=> 2-Oxoglutarate. Reaction R01197.
(9) 2-Oxoglutarate <=> Isocitrate. Isocitrate + NADP+ <=> 2-Oxoglutarate + CO2 + NADPH + H+ (R00267, EC 1.1.1.42). Catalysed by isocitrate dehydrogenase: BLX90_07165.
(10) Isocitrate <=> cis-Aconitate. Isocitrate <=> cis-Aconitate + H2O (R01900, EC 4.2.1.3). Catalysed by aconitate hydratase 2 / 2-methylisocitrate dehydratase: BLX90_13610; aconitate hydratase A / 2-methylisocitrate dehydratase: BLX90_10910, BLX90_23230.
(11) cis-Aconitate <=> Citrate. Citrate <=> cis-Aconitate + H2O (R01325, EC 4.2.1.3). Catalysed by aconitate hydratase 2 / 2-methylisocitrate dehydratase: BLX90_13610; aconitate hydratase A / 2-methylisocitrate dehydratase: BLX90_10910, BLX90_23230.
(12) Citrate <=> (3S)-Citryl-CoA. Reaction R01322.
(13) (3S)-Citryl-CoA <=> Oxaloacetate + Acetyl-CoA. Reaction R00354.

Formaldehyde assimilation, serine pathway (module M00346, partly present):
(1) Glycine <=> L-Serine. 5,10-Methylenetetrahydrofolate + Glycine + H2O <=> Tetrahydrofolate + L-Serine (R00945, EC 2.1.2.1). Catalysed by glycine hydroxymethyltransferase: glyA (BLX90_04090).
(2) L-Serine <=> Hydroxypyruvate. Reaction R00588.
(3) Hydroxypyruvate <=> D-Glycerate. D-Glycerate + NAD+ <=> Hydroxypyruvate + NADH + H+ (R01388, EC 1.1.1.26, 1.1.1.29, 1.1.1.81). Catalysed by glyoxylate reductase: BLX90_12000; glycerate dehydrogenase: BLX90_17695; glyoxylate/hydroxypyruvate reductase: BLX90_18945, BLX90_20110.
(4) D-Glycerate <=> 2-Phospho-D-glycerate. D-Glycerate + ATP <=> 2-Phospho-D-glycerate + ADP (R08572, EC 2.7.1.165). Catalysed by glycerate 2-kinase: BLX90_21085.
(5) 2-Phospho-D-glycerate <=> Phosphoenolpyruvate. 2-Phospho-D-glycerate <=> Phosphoenolpyruvate + H2O (R00658, EC 4.2.1.11). Catalysed by enolase 1/2/3: BLX90_05135.
(6) Phosphoenolpyruvate <=> Oxaloacetate. Reaction R00345.
(7) Oxaloacetate <=> (S)-Malate. Reaction R00342 (BLX90_10675), as in step 4 of module M00173.
(8) (S)-Malate <=> L-Malyl-CoA. Reaction R01256.
(9) L-Malyl-CoA <=> Glyoxylate. Reaction R00473.
(10) Glyoxylate <=> Glycine. Reaction R00588.

Methylcitrate cycle (module M00982, partly present):
(1) Oxaloacetate + Propanoyl-CoA <=> 2-Methylcitrate. Reaction R00931.
(2) 2-Methylcitrate <=> 2-Methyl-trans-aconitate. Reaction R11263.
(3) 2-Methyl-trans-aconitate <=> (Z)-But-2-ene-1,2,3-tricarboxylate. Reaction R11264.
(4) (Z)-But-2-ene-1,2,3-tricarboxylate <=> (2S,3R)-3-Hydroxybutane-1,2,3-tricarboxylate. (2S,3R)-3-Hydroxybutane-1,2,3-tricarboxylate <=> (Z)-But-2-ene-1,2,3-tricarboxylate + H2O (R04425, EC 4.2.1.99). Catalysed by aconitate hydratase 2 / 2-methylisocitrate dehydratase: BLX90_13610; aconitate hydratase A / 2-methylisocitrate dehydratase: BLX90_10910, BLX90_23230.
(5) (2S,3R)-3-Hydroxybutane-1,2,3-tricarboxylate <=> Succinate. (2S,3R)-3-Hydroxybutane-1,2,3-tricarboxylate <=> Pyruvate + Succinate (R00409, EC 4.1.3.30). Catalysed by isocitrate/methylisocitrate lyase: BLX90_01325.
(6) Succinate <=> Fumarate. Reaction R02164 (BLX90_10695, BLX90_10690, BLX90_10700), as in step 6 of module M00173.
(7) Fumarate <=> (S)-Malate. Reaction R01082 (BLX90_05970), as in step 5 of module M00173.
(8) (S)-Malate <=> Oxaloacetate. Reaction R00342 (BLX90_10675), as in step 4 of module M00173. Alternatively: (S)-Malate + Quinone <=> Oxaloacetate + Hydroquinone (R00361, EC 1.1.5.4). Catalysed by malate dehydrogenase (quinone): BLX90_02345.

Assimilatory sulfate reduction, sulfate => H2S (module M00176, partly present):
(1) Sulfate <=> Adenylyl sulfate. ATP + Sulfate <=> Diphosphate + Adenylyl sulfate (R00529, EC 2.7.7.4). Catalysed by sulfate adenylyltransferase subunit 1: BLX90_02365; sulfate adenylyltransferase subunit 2: BLX90_02370.
(2) Adenylyl sulfate <=> 3'-Phosphoadenylyl sulfate. Reaction R00509.
(3) 3'-Phosphoadenylyl sulfate <=> Sulfite. Thioredoxin + 3'-Phosphoadenylyl sulfate <=> Thioredoxin disulfide + Sulfite + Adenosine 3',5'-bisphosphate (R02021, EC 1.8.4.8). Catalysed by phosphoadenosine phosphosulfate reductase: BLX90_02375.
(4) Sulfite <=> Hydrogen sulfide. Hydrogen sulfide + 3 NADP+ + 3 H2O <=> Sulfite + 3 NADPH + 3 H+ (R00858, EC 1.8.1.2). Catalysed by sulfite reductase (NADPH) flavoprotein alpha-component: BLX90_12325; sulfite reductase (NADPH) hemoprotein beta-component: BLX90_05600.

Galacturonate degradation, bacteria, galacturonate => pyruvate + glyceraldehyde-3P (module M00631, partly present):
(1) D-Galacturonate <=> D-Tagaturonate. Reaction R01983.
(2) D-Tagaturonate <=> D-Altronate. D-Altronate + NAD+ <=> D-Tagaturonate + NADH + H+ (R02555, EC 1.1.1.58). Catalysed by tagaturonate reductase: BLX90_11530.
(3) D-Altronate <=> 2-Dehydro-3-deoxy-D-gluconate. Reaction R01540.
(4) 2-Dehydro-3-deoxy-D-gluconate <=> 2-Dehydro-3-deoxy-6-phospho-D-gluconate. ATP + 2-Dehydro-3-deoxy-D-gluconate <=> ADP + 2-Dehydro-3-deoxy-6-phospho-D-gluconate (R01541, EC 2.7.1.45). Catalysed by 2-dehydro-3-deoxygluconokinase: BLX90_09025.
(5) 2-Dehydro-3-deoxy-6-phospho-D-gluconate <=> Pyruvate + D-Glyceraldehyde 3-phosphate. Reaction R05605 (BLX90_14535), as in step 4 of module M00008.

Further reactions:
  Acetyl-CoA <=> Malonyl-CoA. ATP + Acetyl-CoA + HCO3- <=> ADP + Orthophosphate + Malonyl-CoA (R00742, EC 6.4.1.2). Catalysed by acetyl-CoA carboxylase, biotin carboxylase subunit: BLX90_04810, BLX90_19605; acetyl-CoA carboxylase carboxyl transferase subunit alpha: BLX90_16355; acetyl-CoA carboxylase carboxyl transferase subunit beta: BLX90_11735; acetyl-CoA carboxylase biotin carboxyl carrier protein: BLX90_04815; acetyl-CoA/propionyl-CoA/long-chain acyl-CoA carboxylase, biotin carboxylase, biotin carboxyl carrier protein: BLX90_18035.
  3-Hydroxypropionyl-CoA <=> Propenoyl-CoA. 3-Hydroxypropionyl-CoA <=> Propenoyl-CoA + H2O (R03045, EC 4.2.1.17). Catalysed by enoyl-CoA hydratase: BLX90_13150; 3-hydroxyacyl-CoA dehydrogenase / enoyl-CoA hydratase / 3-hydroxybutyryl-CoA epimerase: BLX90_00760.
  Propanoyl-CoA <=> (S)-Methylmalonyl-CoA. ATP + Propanoyl-CoA + HCO3- <=> ADP + Orthophosphate + (S)-Methylmalonyl-CoA (R01859, EC 6.4.1.3). Catalysed by propionyl-CoA carboxylase alpha subunit: BLX90_16115; propionyl-CoA carboxylase beta subunit: BLX90_16130; acetyl-CoA/propionyl-CoA/long-chain acyl-CoA carboxylase, biotin carboxylase, biotin carboxyl carrier protein: BLX90_18035.
  (S)-Methylmalonyl-CoA <=> (R)-Methylmalonyl-CoA. (R)-Methylmalonyl-CoA <=> (S)-Methylmalonyl-CoA (R02765, EC 5.1.99.1). Catalysed by methylmalonyl-CoA/ethylmalonyl-CoA epimerase: BLX90_16105.
  (R)-Methylmalonyl-CoA <=> Succinyl-CoA (R00833, EC 5.4.99.2). Catalysed by methylmalonyl-CoA mutase: BLX90_16110.
  Crotonoyl-CoA <=> (S)-3-Hydroxybutanoyl-CoA. (S)-3-Hydroxybutanoyl-CoA <=> Crotonoyl-CoA + H2O (R03026, EC 4.2.1.17). Catalysed by enoyl-CoA hydratase: BLX90_13150; 3-hydroxyacyl-CoA dehydrogenase / enoyl-CoA hydratase / 3-hydroxybutyryl-CoA epimerase: BLX90_00760.
  (S)-3-Hydroxybutanoyl-CoA <=> Acetoacetyl-CoA. (S)-3-Hydroxybutanoyl-CoA + NAD+ <=> Acetoacetyl-CoA + NADH + H+ (R01975, EC 1.1.1.35). Catalysed by 3-hydroxyacyl-CoA dehydrogenase / enoyl-CoA hydratase / 3-hydroxybutyryl-CoA epimerase: BLX90_00760.
  Acetoacetyl-CoA <=> Acetyl-CoA. 2 Acetyl-CoA <=> CoA + Acetoacetyl-CoA (R00238, EC 2.3.1.9). Catalysed by acetyl-CoA C-acetyltransferase: BLX90_00755, BLX90_10145, BLX90_11305.
  Catechol <=> 2-Hydroxymuconate semialdehyde. Catechol + Oxygen <=> 2-Hydroxymuconate semialdehyde (R00816, EC 1.13.11.2). Catalysed by catechol 2,3-dioxygenase: BLX90_02295, BLX90_02800.
  2-Hydroxymuconate <=> gamma-Oxalocrotonate (R03966, EC 5.3.2.6). Catalysed by 4-oxalocrotonate tautomerase: BLX90_18735.
  4-Methylcatechol <=> 2-Hydroxy-5-methyl-cis,cis-muconic semialdehyde. 4-Methylcatechol + Oxygen <=> 2-Hydroxy-5-methyl-cis,cis-muconic semialdehyde (R05295, EC 1.13.11.2). Catalysed by catechol 2,3-dioxygenase: BLX90_02295, BLX90_02800.
  2-Hydroxy-5-methyl-cis,cis-muconate <=> 2-Oxo-5-methyl-cis-muconate (R05389, EC 5.3.2.6). Catalysed by 4-oxalocrotonate tautomerase: BLX90_18735.
  Acetoacetyl-CoA <=> (R)-3-Hydroxybutanoyl-CoA. (R)-3-Hydroxybutanoyl-CoA + NADP+ <=> Acetoacetyl-CoA + NADPH + H+ (R01977, EC 1.1.1.36). Catalysed by acetoacetyl-CoA reductase: BLX90_11310.
  (2S)-Ethylmalonyl-CoA <=> (2R)-Ethylmalonyl-CoA (R09979, EC 5.1.99.1). Catalysed by methylmalonyl-CoA/ethylmalonyl-CoA epimerase: BLX90_16105.
  Oxaloacetate + Acetyl-CoA <=> Citrate. Citrate + CoA <=> Acetyl-CoA + H2O + Oxaloacetate (R00351, EC 2.3.3.1). Catalysed by citrate synthase: BLX90_05090.
  Isocitrate <=> Oxalosuccinate. Isocitrate + NADP+ <=> Oxalosuccinate + NADPH + H+ (R01899, EC 1.1.1.42). Catalysed by isocitrate dehydrogenase: BLX90_07165.
  Oxalosuccinate <=> 2-Oxoglutarate. Oxalosuccinate <=> 2-Oxoglutarate + CO2 (R00268, EC 1.1.1.42). Catalysed by isocitrate dehydrogenase: BLX90_07165.
  2-Oxoglutarate <=> L-Glutamate. L-Glutamate + NADP+ + H2O <=> 2-Oxoglutarate + Ammonia + NADPH + H+ (R00248, EC 1.4.1.13). Catalysed by glutamate synthase (NADPH) large chain: BLX90_12320, BLX90_16850; glutamate synthase (NADPH) small chain: gltD (BLX90_16845).
  5-Oxopentanoate <=> Glutarate. 5-Oxopentanoate + NAD+ + H2O <=> Glutarate + NADH + H+ (R02401, EC 1.2.1.20). Catalysed by succinate-semialdehyde dehydrogenase / glutarate-semialdehyde dehydrogenase: gabD (BLX90_15145), BLX90_15775, gabD (BLX90_20090).
  Glutaryl-CoA <=> Crotonoyl-CoA. Glutaryl-CoA + Electron-transferring flavoprotein <=> Crotonoyl-CoA + Reduced electron-transferring flavoprotein + CO2 (R02488, EC 1.3.8.6). Catalysed by glutaryl-CoA dehydrogenase: BLX90_14900.
  Delta1-Piperideine-2-carboxylate <=> L-Pipecolate. L-Pipecolate + NADP+ <=> Delta1-Piperideine-2-carboxylate + NADPH + H+ (R02203, EC 1.5.1.21). Catalysed by delta1-piperideine-2-carboxylate reductase: BLX90_21780.
  L-2-Aminoadipate 6-semialdehyde <=> L-2-Aminoadipate (R13037). Catalysed by L-aminoadipate-semialdehyde dehydrogenase: BLX90_19445.
  trans-Cinnamate <=> cis-3-(3-Carboxyethenyl)-3,5-cyclohexadiene-1,2-diol. trans-Cinnamate + Oxygen + NADH + H+ <=> cis-3-(3-Carboxyethenyl)-3,5-cyclohexadiene-1,2-diol + NAD+ (R06783, EC 1.14.12.19). Catalysed by 3-phenylpropionate/trans-cinnamate dioxygenase ferredoxin reductase component: BLX90_03350.
  5-Carboxy-2-pentenoyl-CoA <=> (3S)-3-Hydroxyadipyl-CoA. 5-Carboxy-2-pentenoyl-CoA + H2O <=> (3S)-3-Hydroxyadipyl-CoA (R06942, EC 4.2.1.17). Catalysed by enoyl-CoA hydratase: BLX90_13150; 3-hydroxyacyl-CoA dehydrogenase / enoyl-CoA hydratase / 3-hydroxybutyryl-CoA epimerase: BLX90_00760.
  (3S)-3-Hydroxyadipyl-CoA <=> 3-Oxoadipyl-CoA. (3S)-3-Hydroxyadipyl-CoA + NAD+ <=> 3-Oxoadipyl-CoA + NADH + H+ (R06941, EC 1.1.1.157, 1.1.1.35). Catalysed by 3-hydroxybutyryl-CoA dehydrogenase: BLX90_16185; 3-hydroxyacyl-CoA dehydrogenase / enoyl-CoA hydratase / 3-hydroxybutyryl-CoA epimerase: BLX90_00760.
  3-Oxoadipyl-CoA <=> Succinyl-CoA. Succinyl-CoA + Acetyl-CoA <=> CoA + 3-Oxoadipyl-CoA (R00829, EC 2.3.1.174). Catalysed by 3-oxoadipyl-CoA thiolase: BLX90_14270.
  Acetate <=> Acetyl-CoA. ATP + Acetate + CoA <=> AMP + Diphosphate + Acetyl-CoA (R00235, EC 6.2.1.1). Catalysed by acetyl-CoA synthetase: BLX90_11190.
  10-Formyltetrahydrofolate <=> 5,10-Methenyltetrahydrofolate. 5,10-Methenyltetrahydrofolate + H2O <=> 10-Formyltetrahydrofolate + H+ (R01655, EC 3.5.4.9). Catalysed by methylenetetrahydrofolate dehydrogenase (NADP+) / methenyltetrahydrofolate cyclohydrolase: BLX90_01230.
  5,10-Methenyltetrahydrofolate <=> 5,10-Methylenetetrahydrofolate. 5,10-Methylenetetrahydrofolate + NADP+ <=> 5,10-Methenyltetrahydrofolate + NADPH (R01220, EC 1.5.1.5). Catalysed by methylenetetrahydrofolate dehydrogenase (NADP+) / methenyltetrahydrofolate cyclohydrolase: BLX90_01230.
  5,10-Methylenetetrahydrofolate <=> 5-Methyltetrahydrofolate. 5-Methyltetrahydrofolate + NAD+ <=> 5,10-Methylenetetrahydrofolate + NADH + H+ (R07168, EC 1.5.1.54). Catalysed by methylenetetrahydrofolate reductase (NADH): BLX90_06655, BLX90_08185.
  (2R)-3-Sulfolactate <=> 3-Sulfopyruvate. (2R)-3-Sulfolactate + NAD+ <=> 3-Sulfopyruvate + NADH + H+ (R07136, EC 1.1.1.37). Catalysed by malate dehydrogenase: BLX90_10675.
  D-Galactonate <=> 2-Dehydro-3-deoxy-D-galactonate. D-Galactonate <=> 2-Dehydro-3-deoxy-D-galactonate + H2O (R03033, EC 4.2.1.6). Catalysed by galactonate dehydratase: BLX90_23085.
  L-Aspartate <=> 4-Phospho-L-aspartate. ATP + L-Aspartate <=> ADP + 4-Phospho-L-aspartate (R00480, EC 2.7.2.4). Catalysed by aspartate kinase: BLX90_19535.
  4-Phospho-L-aspartate <=> L-Aspartate 4-semialdehyde. L-Aspartate 4-semialdehyde + Orthophosphate + NADP+ <=> 4-Phospho-L-aspartate + NADPH + H+ (R02291, EC 1.2.1.11). Catalysed by aspartate-semialdehyde dehydrogenase: BLX90_09930.
  3-Oxopropanoate <=> Acetyl-CoA. 3-Oxopropanoate + CoA + NAD+ <=> Acetyl-CoA + CO2 + NADH + H+ (R00705, EC 1.2.1.18, 1.2.1.27). Catalysed by malonate-semialdehyde dehydrogenase (acetylating) / methylmalonate-semialdehyde dehydrogenase: BLX90_12595.
  3-Oxopropanoate <=> Acetyl-CoA. 3-Oxopropanoate + CoA + NADP+ <=> Acetyl-CoA + CO2 + NADPH + H+ (R00706, EC 1.2.1.18). Catalysed by malonate-semialdehyde dehydrogenase (acetylating) / methylmalonate-semialdehyde dehydrogenase: BLX90_12595.
  Oxaloacetate <=> Phosphoenolpyruvate. ATP + Oxaloacetate <=> ADP + Phosphoenolpyruvate + CO2 (R00341, EC 4.1.1.49). Catalysed by phosphoenolpyruvate carboxykinase (ATP): BLX90_11805.
  2-Oxo-2,3-dihydrofuran-5-acetate <=> 3-Oxoadipate. 2-Oxo-2,3-dihydrofuran-5-acetate + H2O <=> 3-Oxoadipate (R02991, EC 3.1.1.24). Catalysed by 3-oxoadipate enol-lactonase: BLX90_14305.
  3-(Methylthio)propanoyl-CoA <=> 3-(Methylthio)acryloyl-CoA. 3-(Methylthio)propanoyl-CoA + Acceptor <=> 3-(Methylthio)acryloyl-CoA + Reduced acceptor (R11130, EC 1.3.99.41). Catalysed by 3-(methylsulfanyl)propanoyl-CoA dehydrogenase: BLX90_00750, BLX90_01945.
  Nitrite <=> Nitric oxide. Nitric oxide + H2O + Ferricytochrome c <=> Nitrite + Ferrocytochrome c + H+ (R00783, EC 1.7.2.1). Catalysed by nitrite reductase (NO-forming): BLX90_23820.
  Nitrite <=> Nitric oxide. Nitric oxide + H2O + Oxidized azurin <=> Nitrite + Reduced azurin + H+ (R00785, EC 1.7.2.1). Catalysed by nitrite reductase (NO-forming): BLX90_23820.
  Nitric oxide <=> Nitrous oxide. 2 Nitric oxide + 2 Ferrocytochrome c + 2 H+ <=> Nitrous oxide + 2 Ferricytochrome c + H2O (R00294, EC 1.7.2.5). Catalysed by nitric oxide reductase subunit B: BLX90_23850.
  Acetaldehyde <=> Acetate. Acetaldehyde + NAD+ + H2O <=> Acetate + NADH + H+ (R00710, EC 1.2.1.3). Catalysed by aldehyde dehydrogenase (NAD+): BLX90_20100, BLX90_22385.
  Acetaldehyde <=> Acetate. Acetaldehyde + NADP+ + H2O <=> Acetate + NADPH + H+ (R00711, EC 1.2.1.-). Catalysed by aldehyde dehydrogenase: BLX90_08650.
  Glycolate <=> Glyoxylate. Glycolate + NADP+ <=> Glyoxylate + NADPH + H+ (R00465, EC 1.1.1.79). Catalysed by glyoxylate/hydroxypyruvate reductase: BLX90_18945, BLX90_20110.
  Glycolate <=> Glyoxylate. Glycolate + Oxygen <=> Glyoxylate + Hydrogen peroxide (R00475, EC 1.1.3.15). Catalysed by glycolate dehydrogenase FAD-linked subunit: BLX90_01595; glycolate dehydrogenase FAD-binding subunit: BLX90_01600; glycolate dehydrogenase iron-sulfur subunit: BLX90_01605.
  Glycolate <=> Glyoxylate. Glycolate + Acceptor <=> Glyoxylate + Reduced acceptor (R00476, EC 1.1.99.14). Catalysed by glycolate dehydrogenase FAD-linked subunit: BLX90_01595; glycolate dehydrogenase FAD-binding subunit: BLX90_01600; glycolate dehydrogenase iron-sulfur subunit: BLX90_01605.
  Glycolate <=> Glyoxylate. Glycolate + NAD+ <=> Glyoxylate + NADH + H+ (R00717, EC 1.1.1.26, 1.1.1.29). Catalysed by glyoxylate reductase: BLX90_12000; glycerate dehydrogenase: BLX90_17695.
  Succinate <=> Succinyl-CoA. Succinyl-CoA + Acetate <=> Acetyl-CoA + Succinate (R10343, EC 2.8.3.18). Catalysed by succinyl-CoA:acetate CoA-transferase: BLX90_00355.
  (S)-Malate <=> Glyoxylate. (S)-Malate + CoA <=> Acetyl-CoA + H2O + Glyoxylate (R00472, EC 2.3.3.9). Catalysed by malate synthase: BLX90_11870.
  Pyruvate <=> Phosphoenolpyruvate. ATP + Pyruvate <=> ADP + Phosphoenolpyruvate (R00200, EC 2.7.1.40). Catalysed by pyruvate kinase: BLX90_16745.
  Pyruvate <=> Acetyl-CoA. Pyruvate + CoA + NAD+ <=> Acetyl-CoA + CO2 + NADH + H+ (R00209, EC 1.2.1.104). Catalysed by pyruvate dehydrogenase E1 component subunit alpha: BLX90_05145; pyruvate dehydrogenase E1 component subunit beta: BLX90_05150; dihydrolipoyl dehydrogenase: BLX90_05165, BLX90_10640; pyruvate dehydrogenase E2 component (dihydrolipoyllysine-residue acetyltransferase): BLX90_05155.
  Pyruvate + Succinate semialdehyde <=> 2,4-Dihydroxyhept-2-enedioate. Succinate semialdehyde + Pyruvate <=> 2,4-Dihydroxyhept-2-enedioate (R01647, EC 4.1.2.52). Catalysed by 4-hydroxy-2-oxoheptanedioate aldolase: BLX90_03355.
  Succinate semialdehyde <=> Succinate. Succinate semialdehyde + NAD+ + H2O <=> Succinate + NADH + H+ (R00713, EC 1.2.1.16). Catalysed by succinate-semialdehyde dehydrogenase / glutarate-semialdehyde dehydrogenase: gabD, BLX90_15775.
  Succinate semialdehyde <=> Succinate. Succinate semialdehyde + NADP+ + H2O <=> Succinate + NADPH + H+ (R00714, EC 1.2.1.16, 1.2.1.79). Catalysed by succinate-semialdehyde dehydrogenase / glutarate-semialdehyde dehydrogenase: gabD, BLX90_15775.
  (S)-3-Hydroxybutanoyl-CoA <=> Acetoacetyl-CoA. (S)-3-Hydroxybutanoyl-CoA + NADP+ <=> Acetoacetyl-CoA + NADPH + H+ (R01976, EC 1.1.1.157). Catalysed by 3-hydroxybutyryl-CoA dehydrogenase: BLX90_16185.
  L-Glutamate <=> L-Glutamine. 2 L-Glutamate + NADP+ <=> L-Glutamine + 2-Oxoglutarate + NADPH + H+ (R00114, EC 1.4.1.13). Catalysed by glutamate synthase (NADPH) large chain: BLX90_12320, BLX90_16850; glutamate synthase (NADPH) small chain: gltD.
  L-Glutamate <=> 2-Oxoglutarate. L-Glutamate + NAD+ + H2O <=> 2-Oxoglutarate + Ammonia + NADH + H+ (R00243, EC 1.4.1.2). Catalysed by glutamate dehydrogenase: BLX90_11290.
  2-Oxoglutarate <=> Succinyl-CoA. 2-Oxoglutarate + CoA + NAD+ <=> Succinyl-CoA + CO2 + NADH + H+ (R08549, EC 1.2.1.105). Catalysed by 2-oxoglutarate dehydrogenase E1 component: BLX90_10660; dihydrolipoyl dehydrogenase: BLX90_05165, BLX90_10640; 2-oxoglutarate dehydrogenase E2 component (dihydrolipoamide succinyltransferase): BLX90_10655.
